PYR-TO-BUT-NADPH in an organism or community that the file does not name
Subsystem of GCA_003086385 (mjrimon/Sulfolobus-panGEM), a genome-scale metabolic model of an organism or community that the file does not name. It holds 3 reactions and 1 gene.
The model file names no subsystems; reactions are grouped by the subsystem or pathway that their identifiers have in BiGG, VMH, KEGG or MetaCyc, so a group may be only a fragment of its pathway.

1. (S)-3-Hydroxybutanoyl-CoA:NADP+ oxidoreductase, EC 1.1.1.157
   H+ + NADPH + Acetoacetyl-CoA → NADP + (S)-3-Hydroxybutyryl-CoA  (cytosol)
   Genes: gp_WP_011278437_1

2. (S)-3-Hydroxybutanoyl-CoA:NADP+ oxidoreductase, EC 1.1.1.157
   2 H+ + NADPH + Acetoacetyl-CoA → NADP + 3-Hydroxybutanoyl-CoA  (cytosol)
   Genes: gp_WP_011278437_1

3. (S)-3-hydroxyacyl-CoA:NAD+ oxidoreductase, EC 1.1.1.35
   H+ + NADH + 3-Oxoadipyl-CoA → NAD + (3S)-3-Hydroxyadipyl-CoA  (cytosol)
   Genes: gp_WP_011278437_1